One subsystem of AGORA2 Lactobacillus johnsonii FI9785, a genome-scale metabolic model of Lactobacillus johnsonii FI9785, version 2.01: 8 reactions and 9 genes.
Reactions are grouped by the subsystem they have in other AGORA2 strains.

reaction | equation | compartment | EC | gene rule | PMID
Alanine Racemase | L-alanine <=> D-alanine | cytoplasm | 5.1.1.1 | 633699.4.272.peg | -
D-alanine--D-alanine ligase (EC 6.3.2.4) | 2 D-alanine + ATP => ADP + D-Alanyl-D-alanine + H+ + phosphate | cytoplasm | 6.3.2.4 | - | -
Argininosuccinate Lyase | N(omega)-(L-Arginino)succinate <=> L-arginine + Fumarate | cytoplasm | 4.3.2.1 | 633699.4.401_25.peg | -
N-Acetyl-L-Aspartate Amidohydrolase | N-acetyl-L-aspartate(2-) + H2O => Acetate + L-aspartate | cytoplasm | 3.5.1.15 | FI9785_RS06795 or FI9785_RS04145 | -
Asparagine Synthase (Glutamine-Hydrolysing) | L-aspartate + ATP + L-glutamine + H2O => AMP + L-asparagine + L-glutamate + H+ + Diphosphate | cytoplasm | 6.3.5.4 | 633699.4.142_11.peg | -
L-Asparagine Amidohydrolase / Cyanoamino Acid Metabolism / Nitrogen Metabolism Ec:3.5.1.1 Ec:3.5.1.38 | L-asparagine + H2O => L-aspartate + Ammonium | cytoplasm | 3.5.1.38 | 633699.4.20_15.peg or 633699.4.792_16.peg | -
asparagine synthetase | L-aspartate + ATP + Ammonium => AMP + L-asparagine + H+ + Diphosphate | cytoplasm | 6.3.1.1 | 633699.4.1646.peg | -
Aspartate Transaminase | 2-Oxoglutarate + L-aspartate <=> L-glutamate + Oxaloacetate | cytoplasm | 2.6.1.1 | 633699.4.1220.peg | -

Subsystem: Alanine and aspartate metabolism